A KEGG organism pathway
Organism: Selenomonas sp. TAMA-11512 (Prokaryotes > Bacteria > other Bacillota > Selenomonas)
The steps and any description are KEGG's general ones. This genome's genes are matched to them by orthology.
Only part of this genome's gene assignments is listed here. (part 3 of 5)

Reaction sequence 41 (genes listed for only part of it):
6. N-Succinyl-2-L-amino-6-oxoheptanedioate <=> N-Succinyl-LL-2,6-diaminoheptanedioate. N-Succinyl-LL-2,6-diaminoheptanedioate + 2-Oxoglutarate <=> N-Succinyl-2-L-amino-6-oxoheptanedioate + L-Glutamate (R04475, EC 2.6.1.17). Catalysed by acetylornithine/N-succinyldiaminopimelate aminotransferase: TAMA11512_09610.
7. N-Succinyl-LL-2,6-diaminoheptanedioate <=> LL-2,6-Diaminoheptanedioate. Reaction R02734.
8. LL-2,6-Diaminoheptanedioate <=> meso-2,6-Diaminoheptanedioate (R02735, EC 5.1.1.7). Catalysed by diaminopimelate epimerase: dapF (TAMA11512_18070).
9. meso-2,6-Diaminoheptanedioate <=> L-Lysine. Reaction R00451 (lysA), as in step 7 of reaction sequence 9.

Reaction sequence 42 (genes listed for only part of it):
1. Cob(II)yrinate a,c diamide <=> Adenosyl cobyrinate a,c diamide. 2 ATP + 2 Cob(II)yrinate a,c diamide + [Reduced NADPH---hemoprotein reductase] <=> 2 Triphosphate + 2 Adenosyl cobyrinate a,c diamide + [Oxidized NADPH---hemoprotein reductase] (R12184, EC 2.5.1.17). Catalysed by cob(I)alamin adenosyltransferase: TAMA11512_14510; cob(I)alamin adenosyltransferase: cobO_1 (TAMA11512_06600), cobO_2 (TAMA11512_12390).
2. Adenosyl cobyrinate a,c diamide <=> Adenosyl cobyrinate hexaamide. Adenosyl cobyrinate a,c diamide + 4 L-Glutamine + 4 ATP + 4 H2O <=> Adenosyl cobyrinate hexaamide + 4 L-Glutamate + 4 Orthophosphate + 4 ADP (R05225, EC 6.3.5.10). Catalysed by adenosylcobyric acid synthase: TAMA11512_14850.
3. Adenosyl cobyrinate hexaamide <=> Adenosyl cobinamide. ATP + Adenosyl cobyrinate hexaamide + (R)-1-Aminopropan-2-ol <=> ADP + Orthophosphate + Adenosyl cobinamide (R07302, EC 6.3.1.10). Catalysed by adenosylcobinamide-phosphate synthase: cbiB (TAMA11512_14840).
4. Adenosyl cobinamide <=> Adenosyl cobinamide phosphate. Adenosyl cobinamide + ATP <=> Adenosyl cobinamide phosphate + ADP (R05221, EC 2.7.1.156). Catalysed by adenosylcobinamide kinase / adenosylcobinamide-phosphate guanylyltransferase: cobU (TAMA11512_14860). Alternatively: Adenosyl cobinamide + GTP <=> Adenosyl cobinamide phosphate + GDP (R06558, EC 2.7.1.156). Catalysed by adenosylcobinamide kinase / adenosylcobinamide-phosphate guanylyltransferase: cobU.
- Alternative to steps 3-4: Adenosyl cobyrinate hexaamide <=> Adenosyl cobinamide phosphate. Adenosyl cobyrinate hexaamide + D-1-Aminopropan-2-ol O-phosphate + ATP <=> Adenosyl cobinamide phosphate + ADP + Orthophosphate (R06529, EC 6.3.1.10). Catalysed by adenosylcobinamide-phosphate synthase: cbiB.
5. Adenosyl cobinamide phosphate <=> Adenosine-GDP-cobinamide. Adenosyl cobinamide phosphate + GTP <=> Adenosine-GDP-cobinamide + Diphosphate (R05222, EC 2.7.7.62). Catalysed by adenosylcobinamide kinase / adenosylcobinamide-phosphate guanylyltransferase: cobU.
6. New starting compound: Dimethylbenzimidazole <=> N1-(5-Phospho-alpha-D-ribosyl)-5,6-dimethylbenzimidazole. Reaction R04148.
7. N1-(5-Phospho-alpha-D-ribosyl)-5,6-dimethylbenzimidazole <=> alpha-Ribazole. Reaction R04594.
8. Adenosine-GDP-cobinamide + alpha-Ribazole <=> Cobamide coenzyme. Cobamide coenzyme + GMP <=> Adenosine-GDP-cobinamide + alpha-Ribazole (R05223, EC 2.7.8.26). Catalysed by adenosylcobinamide-GDP ribazoletransferase: cobS (TAMA11512_14830).

Reaction sequence 43 (genes listed for only part of it):
1. D-Glyceraldehyde 3-phosphate + Pyruvate <=> 1-Deoxy-D-xylulose 5-phosphate. Pyruvate + D-Glyceraldehyde 3-phosphate <=> 1-Deoxy-D-xylulose 5-phosphate + CO2 (R05636, EC 2.2.1.7). Catalysed by 1-deoxy-D-xylulose-5-phosphate synthase: dxs (TAMA11512_12670).
2. 1-Deoxy-D-xylulose 5-phosphate <=> 2-C-Methyl-D-erythritol 4-phosphate. 2-C-Methyl-D-erythritol 4-phosphate + NADP+ <=> 1-Deoxy-D-xylulose 5-phosphate + NADPH + H+ (R05688, EC 1.1.1.267). Catalysed by 1-deoxy-D-xylulose-5-phosphate reductoisomerase: dxr (TAMA11512_06950).
3. 2-C-Methyl-D-erythritol 4-phosphate <=> 4-(Cytidine 5'-diphospho)-2-C-methyl-D-erythritol. 2-C-Methyl-D-erythritol 4-phosphate + CTP <=> 4-(Cytidine 5'-diphospho)-2-C-methyl-D-erythritol + Diphosphate (R05633, EC 2.7.7.60). Catalysed by 2-C-methyl-D-erythritol 4-phosphate cytidylyltransferase: ispD (TAMA11512_17180).
4. 4-(Cytidine 5'-diphospho)-2-C-methyl-D-erythritol <=> 2-Phospho-4-(cytidine 5'-diphospho)-2-C-methyl-D-erythritol. 4-(Cytidine 5'-diphospho)-2-C-methyl-D-erythritol + ATP <=> 2-Phospho-4-(cytidine 5'-diphospho)-2-C-methyl-D-erythritol + ADP (R05634, EC 2.7.1.148). Catalysed by 4-diphosphocytidyl-2-C-methyl-D-erythritol kinase: ispE (TAMA11512_14290).
5. 2-Phospho-4-(cytidine 5'-diphospho)-2-C-methyl-D-erythritol <=> 2-C-Methyl-D-erythritol 2,4-cyclodiphosphate. 2-Phospho-4-(cytidine 5'-diphospho)-2-C-methyl-D-erythritol <=> 2-C-Methyl-D-erythritol 2,4-cyclodiphosphate + CMP (R05637, EC 4.6.1.12). Catalysed by 2-C-methyl-D-erythritol 2,4-cyclodiphosphate synthase: ispF (TAMA11512_17170).
6. 2-C-Methyl-D-erythritol 2,4-cyclodiphosphate <=> 1-Hydroxy-2-methyl-2-butenyl 4-diphosphate. 2-C-Methyl-D-erythritol 2,4-cyclodiphosphate + 2 Reduced ferredoxin <=> 1-Hydroxy-2-methyl-2-butenyl 4-diphosphate + H2O + 2 Oxidized ferredoxin (R08689, EC 1.17.7.1). Catalysed by (E)-4-hydroxy-3-methylbut-2-enyl-diphosphate synthase: ispG (TAMA11512_06970). Alternatively: 1-Hydroxy-2-methyl-2-butenyl 4-diphosphate + H2O + Oxidized flavodoxin <=> 2-C-Methyl-D-erythritol 2,4-cyclodiphosphate + Reduced flavodoxin (R10859, EC 1.17.7.3). Catalysed by (E)-4-hydroxy-3-methylbut-2-enyl-diphosphate synthase: ispG.
7. 1-Hydroxy-2-methyl-2-butenyl 4-diphosphate <=> Isopentenyl diphosphate. 1-Hydroxy-2-methyl-2-butenyl 4-diphosphate + 2 Reduced ferredoxin + 2 H+ <=> Isopentenyl diphosphate + 2 Oxidized ferredoxin + H2O (R05884, EC 1.17.7.4). Catalysed by 4-hydroxy-3-methylbut-2-en-1-yl diphosphate reductase: TAMA11512_11100.
8. Isopentenyl diphosphate <=> Dimethylallyl diphosphate. Reaction R01123.

Reaction sequence 44 (genes listed for only part of it):
1. Acetyl-CoA + Oxaloacetate <=> Citrate. Citrate + CoA <=> Acetyl-CoA + H2O + Oxaloacetate (R00351, EC 2.3.3.5). Catalysed by 2-methylcitrate synthase: TAMA11512_02480.
2. Citrate <=> Isocitrate. Reaction R01325 then R01900 or R01324.
3. Isocitrate <=> 2-Oxoglutarate. Isocitrate + NAD+ <=> 2-Oxoglutarate + CO2 + NADH + H+ (R00709, EC 1.1.1.41). Catalysed by isocitrate dehydrogenase (NAD+): TAMA11512_02490.
4. 2-Oxoglutarate + Enzyme N6-(lipoyl)lysine => [Dihydrolipoyllysine-residue succinyltransferase] S-succinyldihydrolipoyllysine. Reaction R00621 then R03316 or R01700.
5. [Dihydrolipoyllysine-residue succinyltransferase] S-succinyldihydrolipoyllysine => Succinyl-CoA + Enzyme N6-(dihydrolipoyl)lysine. Reaction R02570.
6. Enzyme N6-(dihydrolipoyl)lysine <=> Enzyme N6-(lipoyl)lysine. Reaction R07618.
7. Succinyl-CoA <=> Succinate. ATP + Succinate + CoA <=> ADP + Orthophosphate + Succinyl-CoA (R00405, EC 6.2.1.5). Catalysed by succinyl-CoA synthetase alpha subunit: sucD (TAMA11512_17790); succinyl-CoA synthetase beta subunit: sucC (TAMA11512_17800). Alternatively: Succinyl-CoA + Acetate <=> Acetyl-CoA + Succinate (R10343, EC 2.8.3.18). Catalysed by succinyl-CoA:acetate CoA-transferase: TAMA11512_21000.
8. Succinate <=> Fumarate. Quinone + Succinate <=> Hydroquinone + Fumarate (R02164, EC 1.3.5.1). Catalysed by succinate dehydrogenase flavoprotein subunit: sdhA (TAMA11512_11800); succinate dehydrogenase iron-sulfur subunit: sdhB (TAMA11512_11810); succinate dehydrogenase cytochrome b subunit: sdhC (TAMA11512_11790).
9. Fumarate <=> (S)-Malate. (S)-Malate <=> Fumarate + H2O (R01082, EC 4.2.1.2). Catalysed by fumarate hydratase subunit alpha: TAMA11512_11770; fumarate hydratase subunit beta: TAMA11512_11780; fumarate hydratase, class II: fumC (TAMA11512_19960).
10. (S)-Malate <=> Oxaloacetate. (S)-Malate + NAD+ <=> Oxaloacetate + NADH + H+ (R00342, EC 1.1.1.37). Catalysed by malate dehydrogenase: mdh (TAMA11512_07080).

Reaction sequence 45 (genes listed for only part of it):
1. L-Glutamyl-tRNA(Glu) <=> (S)-4-Amino-5-oxopentanoate. L-Glutamyl-tRNA(Glu) + NADPH + H+ <=> (S)-4-Amino-5-oxopentanoate + tRNA(Glu) + NADP+ (R04109, EC 1.2.1.70). Catalysed by glutamyl-tRNA reductase: hemA (TAMA11512_19210).
2. (S)-4-Amino-5-oxopentanoate <=> 5-Aminolevulinate. 5-Aminolevulinate <=> (S)-4-Amino-5-oxopentanoate (R02272, EC 5.4.3.8). Catalysed by glutamate-1-semialdehyde 2,1-aminomutase: TAMA11512_02950, hemL (TAMA11512_20400).
3. 5-Aminolevulinate <=> Porphobilinogen. 2 5-Aminolevulinate <=> Porphobilinogen + 2 H2O (R00036, EC 4.2.1.24). Catalysed by porphobilinogen synthase: hemB (TAMA11512_19180).
4. Porphobilinogen <=> Hydroxymethylbilane. 4 Porphobilinogen + H2O <=> Hydroxymethylbilane + 4 Ammonia (R00084, EC 2.5.1.61). Catalysed by hydroxymethylbilane synthase: hemC (TAMA11512_19200).
5. Hydroxymethylbilane <=> Uroporphyrinogen III. Hydroxymethylbilane <=> Uroporphyrinogen III + H2O (R03165, EC 4.2.1.75). Catalysed by uroporphyrinogen III methyltransferase / synthase: cobA.
6. Uroporphyrinogen III <=> Precorrin 2. Reaction R03194 (cobA), as in step 1 of reaction sequence 2.
7. Precorrin 2 <=> Sirohydrochlorin. Reaction R03947 (TAMA11512_19220), as in step 2 of reaction sequence 2.
8. Sirohydrochlorin <=> Siroheme. Reaction R02864.

Reaction sequence 46 (genes listed for only part of it):
1. Uroporphyrinogen III <=> Precorrin 2. Reaction R03194 (cobA), as in step 1 of reaction sequence 2.
2. Precorrin 2 <=> Precorrin 3A. S-Adenosyl-L-methionine + Precorrin 2 <=> S-Adenosyl-L-homocysteine + Precorrin 3A + H+ (R03948, EC 2.1.1.130). Catalysed by precorrin-2/cobalt-factor-2 C20-methyltransferase: TAMA11512_13850.
3. Precorrin 3A <=> Precorrin 3B. Reaction R05217.
4. Precorrin 3B <=> Precorrin 4. S-Adenosyl-L-methionine + Precorrin 3B <=> S-Adenosyl-L-homocysteine + Precorrin 4 (R05180, EC 2.1.1.131). Catalysed by precorrin-3B C17-methyltransferase / cobalt-factor III methyltransferase: cobJ.
5. Precorrin 4 <=> Precorrin 5. S-Adenosyl-L-methionine + Precorrin 4 <=> S-Adenosyl-L-homocysteine + Precorrin 5 (R05181, EC 2.1.1.133). Catalysed by precorrin-4/cobalt-precorrin-4 C11-methyltransferase: cobM.
6. Precorrin 5 <=> Precorrin 6X. Reaction R05219.
7. Precorrin 6X <=> Precorrin 6Y. Precorrin 6Y + NADP+ <=> Precorrin 6X + NADPH + H+ (R05150, EC 1.3.1.54). Catalysed by precorrin-6A/cobalt-precorrin-6A reductase: cobK.
8. Precorrin 6Y <=> Precorrin 8X. Reaction R05149.
9. Precorrin 8X <=> Hydrogenobyrinate (R05177, EC 5.4.99.61). Catalysed by precorrin-8X/cobalt-precorrin-8 methylmutase: TAMA11512_14880.
10. Hydrogenobyrinate <=> Hydrogenobyrinate a,c diamide. Hydrogenobyrinate + 2 L-Glutamine + 2 ATP + 2 H2O <=> Hydrogenobyrinate a,c diamide + 2 Orthophosphate + 2 L-Glutamate + 2 ADP (R05224, EC 6.3.5.9). Catalysed by cobyrinic acid a,c-diamide synthase: TAMA11512_14870.
11. Hydrogenobyrinate a,c diamide <=> Cob(II)yrinate a,c diamide. Reaction R05227.

Reaction sequence 47 (genes listed for only part of it):
1. Phosphoenolpyruvate + D-Erythrose 4-phosphate <=> 2-Dehydro-3-deoxy-D-arabino-heptonate 7-phosphate. Phosphoenolpyruvate + D-Erythrose 4-phosphate + H2O <=> 2-Dehydro-3-deoxy-D-arabino-heptonate 7-phosphate + Orthophosphate (R01826, EC 2.5.1.54). Catalysed by 3-deoxy-7-phosphoheptulonate synthase: aroF_1 (TAMA11512_03780), aroF_2 (TAMA11512_12270).
2. 2-Dehydro-3-deoxy-D-arabino-heptonate 7-phosphate <=> 3-Dehydroquinate. 2-Dehydro-3-deoxy-D-arabino-heptonate 7-phosphate <=> 3-Dehydroquinate + Orthophosphate (R03083, EC 4.2.3.4). Catalysed by 3-dehydroquinate synthase: aroB (TAMA11512_19300).
3. 3-Dehydroquinate <=> 3-Dehydroshikimate. 3-Dehydroquinate <=> 3-Dehydroshikimate + H2O (R03084, EC 4.2.1.10). Catalysed by 3-dehydroquinate dehydratase II: aroQ (TAMA11512_12570).
4. 3-Dehydroshikimate <=> Shikimate. Reaction R02413.
5. Shikimate <=> Shikimate 3-phosphate. ATP + Shikimate <=> ADP + Shikimate 3-phosphate (R02412, EC 2.7.1.71). Catalysed by shikimate kinase: TAMA11512_19310.
6. Shikimate 3-phosphate <=> 5-O-(1-Carboxyvinyl)-3-phosphoshikimate. Phosphoenolpyruvate + Shikimate 3-phosphate <=> Orthophosphate + 5-O-(1-Carboxyvinyl)-3-phosphoshikimate (R03460, EC 2.5.1.19). Catalysed by 3-phosphoshikimate 1-carboxyvinyltransferase: aroA (TAMA11512_11070).
7. 5-O-(1-Carboxyvinyl)-3-phosphoshikimate <=> Chorismate. 5-O-(1-Carboxyvinyl)-3-phosphoshikimate <=> Chorismate + Orthophosphate (R01714, EC 4.2.3.5). Catalysed by chorismate synthase: aroC (TAMA11512_19320).

Reaction sequence 48:
1. L-Glutamine <=> Carbamoyl phosphate. 2 ATP + L-Glutamine + HCO3- + H2O <=> 2 ADP + Orthophosphate + L-Glutamate + Carbamoyl phosphate (R00575, EC 6.3.5.5). Catalysed by carbamoyl-phosphate synthase large subunit: TAMA11512_03000, carB (TAMA11512_14610); carbamoyl-phosphate synthase small subunit: TAMA11512_14620.
2. Carbamoyl phosphate <=> N-Carbamoyl-L-aspartate. Carbamoyl phosphate + L-Aspartate <=> Orthophosphate + N-Carbamoyl-L-aspartate (R01397, EC 2.1.3.2). Catalysed by aspartate carbamoyltransferase catalytic subunit: TAMA11512_14640.
3. N-Carbamoyl-L-aspartate <=> (S)-Dihydroorotate. (S)-Dihydroorotate + H2O <=> N-Carbamoyl-L-aspartate (R01993, EC 3.5.2.3). Catalysed by dihydroorotase: TAMA11512_14630.
4. (S)-Dihydroorotate <=> Orotate. (S)-Dihydroorotate + NAD+ <=> Orotate + H+ + NADH (R01869, EC 1.3.1.14). Catalysed by dihydroorotate dehydrogenase (NAD+) catalytic subunit: TAMA11512_10120.
5. Orotate + 5-Phospho-alpha-D-ribose 1-diphosphate <=> Orotidine 5'-phosphate. Orotidine 5'-phosphate + Diphosphate <=> Orotate + 5-Phospho-alpha-D-ribose 1-diphosphate (R01870, EC 2.4.2.10). Catalysed by orotate phosphoribosyltransferase: pyrE (TAMA11512_14590).
6. Orotidine 5'-phosphate <=> UMP. Orotidine 5'-phosphate <=> UMP + CO2 (R00965, EC 4.1.1.23). Catalysed by orotidine-5'-phosphate decarboxylase: pyrF (TAMA11512_14600).

Reaction sequence 49 (genes listed for only part of it):
1. Malonyl-[acyl-carrier protein] <=> Malonyl-[acp] methyl ester. Reaction R09543.
2. Malonyl-[acp] methyl ester <=> 3-Ketoglutaryl-[acp] methyl ester. Malonyl-[acp] methyl ester + Malonyl-[acyl-carrier protein] <=> 3-Ketoglutaryl-[acp] methyl ester + CO2 + Acyl-carrier protein (R10115, EC 2.3.1.179). Catalysed by 3-oxoacyl-[acyl-carrier-protein] synthase II: fabF.
3. 3-Ketoglutaryl-[acp] methyl ester <=> 3-Hydroxyglutaryl-[acp] methyl ester. 3-Ketoglutaryl-[acp] methyl ester + NADPH + H+ <=> 3-Hydroxyglutaryl-[acp] methyl ester + NADP+ (R10116, EC 1.1.1.100). Catalysed by 3-oxoacyl-[acyl-carrier protein] reductase: fabG.
4. 3-Hydroxyglutaryl-[acp] methyl ester <=> Enoylglutaryl-[acp] methyl ester. 3-Hydroxyglutaryl-[acp] methyl ester <=> Enoylglutaryl-[acp] methyl ester + H2O (R10117, EC 4.2.1.59). Catalysed by 3-hydroxyacyl-[acyl-carrier-protein] dehydratase: fabZ.
5. Enoylglutaryl-[acp] methyl ester <=> Glutaryl-[acp] methyl ester. Reaction R10118.
6. Glutaryl-[acp] methyl ester <=> 3-Ketopimeloyl-[acp] methyl ester. Glutaryl-[acp] methyl ester + Malonyl-[acyl-carrier protein] <=> 3-Ketopimeloyl-[acp] methyl ester + CO2 + Acyl-carrier protein (R10119, EC 2.3.1.179). Catalysed by 3-oxoacyl-[acyl-carrier-protein] synthase II: fabF.
7. 3-Ketopimeloyl-[acp] methyl ester <=> 3-Hydroxypimeloyl-[acp] methyl ester. 3-Ketopimeloyl-[acp] methyl ester + NADPH + H+ <=> 3-Hydroxypimeloyl-[acp] methyl ester + NADP+ (R10120, EC 1.1.1.100). Catalysed by 3-oxoacyl-[acyl-carrier protein] reductase: fabG.
8. 3-Hydroxypimeloyl-[acp] methyl ester <=> Enoylpimeloyl-[acp] methyl ester. 3-Hydroxypimeloyl-[acp] methyl ester <=> Enoylpimeloyl-[acp] methyl ester + H2O (R10121, EC 4.2.1.59). Catalysed by 3-hydroxyacyl-[acyl-carrier-protein] dehydratase: fabZ.
9. Enoylpimeloyl-[acp] methyl ester <=> Pimeloyl-[acyl-carrier protein] methyl ester. Reaction R10122.
10. Pimeloyl-[acyl-carrier protein] methyl ester <=> Pimeloyl-[acyl-carrier protein]. Reaction R09725.

Reaction sequence 50 (genes listed for only part of it):
1. UDP <=> dUDP. Reaction R02018.
2. dUDP <=> dUTP. ATP + dUDP <=> ADP + dUTP (R02331, EC 2.7.4.6). Catalysed by nucleoside-diphosphate kinase: ndk.
3. dUTP <=> dUMP. dUTP + H2O <=> dUMP + Diphosphate (R02100, EC 3.6.1.23). Catalysed by dUTP diphosphatase: TAMA11512_13260.
4. dUMP <=> dTMP. 5,10-Methylenetetrahydrofolate + dUMP + NADPH + H+ <=> Tetrahydrofolate + dTMP + NADP+ (R06613, EC 2.1.1.148). Catalysed by thymidylate synthase (FAD): thyX (TAMA11512_17140).
5. dTMP <=> dTDP. ATP + dTMP <=> ADP + dTDP (R02094, EC 2.7.4.9). Catalysed by dTMP kinase: TAMA11512_21150.
6. dTDP <=> dTTP. ATP + dTDP <=> ADP + dTTP (R02093, EC 2.7.4.6). Catalysed by nucleoside-diphosphate kinase: ndk.

Reaction sequence 51 (genes listed for only part of it):
1. ADP <=> dADP. Reaction R02017.
2. dADP <=> dATP. ATP + dADP <=> ADP + dATP (R01137, EC 2.7.4.6). Catalysed by nucleoside-diphosphate kinase: ndk.
3. New starting compound: GDP <=> dGDP. Reaction R02019.
4. dGDP <=> dGTP. ATP + dGDP <=> ADP + dGTP (R01857, EC 2.7.4.6). Catalysed by nucleoside-diphosphate kinase: ndk.
5. New starting compound: CDP <=> dCDP. Reaction R02024.
6. dCDP <=> dCTP. ATP + dCDP <=> ADP + dCTP (R02326, EC 2.7.4.6). Catalysed by nucleoside-diphosphate kinase: ndk.
7. New starting compound: UDP <=> dUDP. Reaction R02018.
8. dUDP <=> dUTP. Reaction R02331 (ndk), as in step 2 of reaction sequence 50.

Reaction sequence 52 (genes listed for only part of it):
1. D-Glucuronate <=> D-Fructuronate. Reaction R01482.
2. D-Fructuronate <=> D-Mannonate. D-Mannonate + NAD+ <=> D-Fructuronate + NADH + H+ (R02454, EC 1.1.1.57). Catalysed by fructuronate reductase: TAMA11512_07710.
3. D-Mannonate <=> 2-Dehydro-3-deoxy-D-gluconate. D-Mannonate <=> 2-Dehydro-3-deoxy-D-gluconate + H2O (R05606, EC 4.2.1.8). Catalysed by mannonate dehydratase: uxuA (TAMA11512_07700).
4. 2-Dehydro-3-deoxy-D-gluconate <=> 2-Dehydro-3-deoxy-6-phospho-D-gluconate. ATP + 2-Dehydro-3-deoxy-D-gluconate <=> ADP + 2-Dehydro-3-deoxy-6-phospho-D-gluconate (R01541, EC 2.7.1.45). Catalysed by 2-dehydro-3-deoxygluconokinase: TAMA11512_05180, TAMA11512_15110.
5. 2-Dehydro-3-deoxy-6-phospho-D-gluconate <=> Pyruvate + D-Glyceraldehyde 3-phosphate. 2-Dehydro-3-deoxy-6-phospho-D-gluconate <=> D-Glyceraldehyde 3-phosphate + Pyruvate (R05605, EC 4.1.2.14). Catalysed by 2-dehydro-3-deoxyphosphogluconate aldolase / (4S)-4-hydroxy-2-oxoglutarate aldolase: TAMA11512_15100, eda (TAMA11512_18740).

Reaction sequence 53 (genes listed for only part of it):
1. D-Galactonate <=> 2-Dehydro-3-deoxy-D-galactonate. D-Galactonate <=> 2-Dehydro-3-deoxy-D-galactonate + H2O (R03033, EC 4.2.1.6). Catalysed by galactonate dehydratase: dgoD (TAMA11512_18760).
2. 2-Dehydro-3-deoxy-D-galactonate <=> 2-Dehydro-3-deoxy-6-phospho-D-galactonate. ATP + 2-Dehydro-3-deoxy-D-galactonate <=> ADP + 2-Dehydro-3-deoxy-6-phospho-D-galactonate (R03387, EC 2.7.1.58). Catalysed by 2-dehydro-3-deoxygalactonokinase: TAMA11512_19230.
3. 2-Dehydro-3-deoxy-6-phospho-D-galactonate <=> D-Glyceraldehyde 3-phosphate. Reaction R01064.
4. D-Glyceraldehyde 3-phosphate <=> 3-Phospho-D-glyceroyl phosphate. Reaction R01061 (gap), as in step 6 of reaction sequence 5.
5. 3-Phospho-D-glyceroyl phosphate <=> 3-Phospho-D-glycerate. Reaction R01512 (TAMA11512_03290), as in step 7 of reaction sequence 5.

Reaction sequence 54 (genes listed for only part of it):
1. D-Galacturonate <=> D-Tagaturonate. Reaction R01983.
2. D-Tagaturonate <=> D-Altronate. D-Altronate + NAD+ <=> D-Tagaturonate + NADH + H+ (R02555, EC 1.1.1.58). Catalysed by tagaturonate reductase: TAMA11512_15120.
3. D-Altronate <=> 2-Dehydro-3-deoxy-D-gluconate. D-Altronate <=> 2-Dehydro-3-deoxy-D-gluconate + H2O (R01540, EC 4.2.1.7). Catalysed by altronate dehydratase small subunit: TAMA11512_23440; altronate dehydratase large subunit: TAMA11512_23430.
4. 2-Dehydro-3-deoxy-D-gluconate <=> 2-Dehydro-3-deoxy-6-phospho-D-gluconate. Reaction R01541 (TAMA11512_05180, TAMA11512_15110), as in step 4 of reaction sequence 52.
5. 2-Dehydro-3-deoxy-6-phospho-D-gluconate <=> Pyruvate + D-Glyceraldehyde 3-phosphate. Reaction R05605 (TAMA11512_15100, eda), as in step 5 of reaction sequence 52.

Reaction sequence 55 (genes listed for only part of it):
1. D-Glucose 1-phosphate <=> CDP-glucose. CTP + D-Glucose 1-phosphate <=> Diphosphate + CDP-glucose (R00956, EC 2.7.7.33). Catalysed by glucose-1-phosphate cytidylyltransferase: rfbF (TAMA11512_22080).
2. CDP-glucose <=> CDP-4-dehydro-6-deoxy-D-glucose. CDP-glucose <=> CDP-4-dehydro-6-deoxy-D-glucose + H2O (R02426, EC 4.2.1.45). Catalysed by CDP-glucose 4,6-dehydratase: rfbG (TAMA11512_22070).
3. CDP-4-dehydro-6-deoxy-D-glucose <=> CDP-4-dehydro-3,6-dideoxy-D-glucose. CDP-4-dehydro-3,6-dideoxy-D-glucose + NAD+ + H2O <=> CDP-4-dehydro-6-deoxy-D-glucose + NADH + H+ (R03391, EC 1.17.1.1). Catalysed by CDP-4-dehydro-6-deoxyglucose reductase, E1: rfbH (TAMA11512_21940). Alternatively: CDP-4-dehydro-3,6-dideoxy-D-glucose + NADP+ + H2O <=> CDP-4-dehydro-6-deoxy-D-glucose + NADPH + H+ (R03392, EC 1.17.1.1). Catalysed by CDP-4-dehydro-6-deoxyglucose reductase, E1: rfbH.
4. CDP-4-dehydro-3,6-dideoxy-D-glucose <=> CDP-abequose. Reaction R08711.

Reaction sequence 56:
1. Chorismate <=> Prephenate (R01715, EC 5.4.99.5). Catalysed by chorismate mutase: aroH (TAMA11512_07680); chorismate mutase: TAMA11512_11150.
2. Prephenate <=> Phenylpyruvate. Prephenate <=> Phenylpyruvate + H2O + CO2 (R01373, EC 4.2.1.51). Catalysed by prephenate dehydratase: pheA (TAMA11512_03770).
3. Phenylpyruvate <=> L-Phenylalanine. L-Phenylalanine + 2-Oxoglutarate <=> Phenylpyruvate + L-Glutamate (R00694, EC 2.6.1.1, 2.6.1.9). Catalysed by histidinol-phosphate aminotransferase: hisC_1, hisC_2; aspartate aminotransferase: TAMA11512_11390.

Reaction sequence 57:
1. Chorismate <=> Prephenate. Reaction R01715 (aroH, TAMA11512_11150), as in step 1 of reaction sequence 56.
2. Prephenate <=> 3-(4-Hydroxyphenyl)pyruvate. Prephenate + NAD+ <=> 3-(4-Hydroxyphenyl)pyruvate + CO2 + NADH + H+ (R01728, EC 1.3.1.12). Catalysed by prephenate dehydrogenase: TAMA11512_12280.
3. 3-(4-Hydroxyphenyl)pyruvate <=> L-Tyrosine. L-Tyrosine + 2-Oxoglutarate <=> 3-(4-Hydroxyphenyl)pyruvate + L-Glutamate (R00734, EC 2.6.1.1, 2.6.1.9). Catalysed by histidinol-phosphate aminotransferase: hisC_1, hisC_2; aspartate aminotransferase: TAMA11512_11390.

Reaction sequence 58:
1. Dimethylallyl diphosphate + Isopentenyl diphosphate <=> Geranyl diphosphate. Dimethylallyl diphosphate + Isopentenyl diphosphate <=> Diphosphate + Geranyl diphosphate (R01658, EC 2.5.1.1). Catalysed by geranylgeranyl diphosphate synthase, type II: TAMA11512_12660.
2. Geranyl diphosphate + Isopentenyl diphosphate <=> trans,trans-Farnesyl diphosphate. Geranyl diphosphate + Isopentenyl diphosphate <=> Diphosphate + trans,trans-Farnesyl diphosphate (R02003, EC 2.5.1.10). Catalysed by geranylgeranyl diphosphate synthase, type II: TAMA11512_12660.
3. trans,trans-Farnesyl diphosphate + Isopentenyl diphosphate <=> Geranylgeranyl diphosphate. trans,trans-Farnesyl diphosphate + Isopentenyl diphosphate <=> Diphosphate + Geranylgeranyl diphosphate (R02061, EC 2.5.1.29). Catalysed by geranylgeranyl diphosphate synthase, type II: TAMA11512_12660.

Reaction sequence 59 (genes listed for only part of it):
1. Pyruvate <=> (R)-2-Methylmalate. Reaction R07399.
2. (R)-2-Methylmalate <=> 2-Methylmaleate. (R)-2-Methylmalate <=> 2-Methylmaleate + H2O (R03896, EC 4.2.1.35). Catalysed by 3-isopropylmalate/(R)-2-methylmalate dehydratase large subunit: leuC; 3-isopropylmalate/(R)-2-methylmalate dehydratase small subunit: leuD.
3. 2-Methylmaleate <=> D-erythro-3-Methylmalate. 2-Methylmaleate + H2O <=> D-erythro-3-Methylmalate (R03898, EC 4.2.1.35). Catalysed by 3-isopropylmalate/(R)-2-methylmalate dehydratase large subunit: leuC; 3-isopropylmalate/(R)-2-methylmalate dehydratase small subunit: leuD.
4. D-erythro-3-Methylmalate <=> 2-Oxobutanoate. 2-Oxobutanoate + CO2 + NADH + H+ <=> D-erythro-3-Methylmalate + NAD+ (R00994, EC 1.1.1.85). Catalysed by 3-isopropylmalate dehydrogenase: leuB.

Reaction sequence 60 (genes listed for only part of it):
1. Acetyl-CoA <=> Malonyl-CoA. Reaction R00742.
2. Malonyl-CoA <=> Malonyl-[acyl-carrier protein]. Malonyl-CoA + Acyl-carrier protein <=> CoA + Malonyl-[acyl-carrier protein] (R01626, EC 2.3.1.39). Catalysed by [acyl-carrier-protein] S-malonyltransferase: fabD (TAMA11512_18610).
3. From the substrate of step 1: Acetyl-CoA <=> Acetyl-[acyl-carrier protein]. Reaction R01624.
4. Acetyl-[acyl-carrier protein] + Malonyl-[acyl-carrier protein] <=> Acetoacetyl-[acp]. Reaction R04355 (fabF), as in step 1 of reaction sequence 1.
- Alternative to steps 3-4: Acetyl-CoA + Malonyl-[acyl-carrier protein] <=> Acetoacetyl-[acp]. Acetyl-CoA + Malonyl-[acyl-carrier protein] <=> Acetoacetyl-[acp] + CoA + CO2 (R10707, EC 2.3.1.180). Catalysed by 3-oxoacyl-[acyl-carrier-protein] synthase III: TAMA11512_18630.

Reaction sequence 61 (genes listed for only part of it):
1. Chorismate <=> 3-[(1-Carboxyvinyl)oxy]benzoate. Chorismate <=> 3-[(1-Carboxyvinyl)oxy]benzoate + H2O (R10666, EC 4.2.1.151). Catalysed by chorismate dehydratase: TAMA11512_22560.
2. 3-[(1-Carboxyvinyl)oxy]benzoate <=> 6-Amino-6-deoxyfutalosine. S-Adenosyl-L-methionine + 3-[(1-Carboxyvinyl)oxy]benzoate + H2O <=> 6-Amino-6-deoxyfutalosine + L-Methionine + HCO3- (R10667, EC 2.5.1.120). Catalysed by aminodeoxyfutalosine synthase: mqnE_1 (TAMA11512_24340), mqnE_2 (TAMA11512_24350).
3. 6-Amino-6-deoxyfutalosine <=> Dehypoxanthine futalosine. Reaction R10668.
4. Dehypoxanthine futalosine <=> Cyclic dehypoxanthine futalosine. Dehypoxanthine futalosine + S-Adenosyl-L-methionine <=> Cyclic dehypoxanthine futalosine + 5'-Deoxyadenosine + L-Methionine (R08588, EC 1.21.98.1). Catalysed by cyclic dehypoxanthinyl futalosine synthase: mqnC (TAMA11512_24360).
5. Cyclic dehypoxanthine futalosine <=> 1,4-Dihydroxy-6-naphthoate. Reaction R08589.

Reaction sequence 62 (genes listed for only part of it):
1. L-Methionine <=> S-Adenosyl-L-methionine. Orthophosphate + Diphosphate + S-Adenosyl-L-methionine <=> ATP + L-Methionine + H2O (R00177, EC 2.5.1.6). Catalysed by S-adenosylmethionine synthetase: metK (TAMA11512_13720).
2. S-Adenosyl-L-methionine <=> S-Adenosyl-L-homocysteine. Reaction R04858.
3. S-Adenosyl-L-homocysteine <=> L-Homocysteine. S-Adenosyl-L-homocysteine + H2O <=> Adenosine + L-Homocysteine (R00192, EC 3.13.2.1). Catalysed by adenosylhomocysteinase: TAMA11512_12350.
4. L-Serine + L-Homocysteine <=> L-Cystathionine. Reaction R01290.

Reaction sequence 63 (genes listed for only part of it):
1. Propanoyl-CoA <=> (S)-Methylmalonyl-CoA. Reaction R01859.
2. (S)-Methylmalonyl-CoA <=> (R)-Methylmalonyl-CoA. (R)-Methylmalonyl-CoA <=> (S)-Methylmalonyl-CoA (R02765, EC 5.1.99.1). Catalysed by methylmalonyl-CoA/ethylmalonyl-CoA epimerase: mce (TAMA11512_20960).
3. (R)-Methylmalonyl-CoA <=> Succinyl-CoA (R00833, EC 5.4.99.2). Catalysed by methylmalonyl-CoA mutase: scpA (TAMA11512_13910), TAMA11512_13920; methylmalonyl-CoA mutase, N-terminal domain: TAMA11512_20990; methylmalonyl-CoA mutase, C-terminal domain: TAMA11512_20980.

Reaction sequence 64 (genes listed for only part of it):
1. GMP <=> Guanosine. GMP + H2O <=> Guanosine + Orthophosphate (R01227, EC 3.1.3.5). Catalysed by 5'/3'-nucleotidase: surE (TAMA11512_12340); 5'-nucleotidase / UDP-sugar diphosphatase: TAMA11512_16760.
2. Guanosine <=> Guanine. Guanosine + Orthophosphate <=> Guanine + alpha-D-Ribose 1-phosphate (R02147, EC 2.4.2.1). Catalysed by purine-nucleoside phosphorylase: deoD_1 (TAMA11512_03930), deoD_2 (TAMA11512_15270).
3. Guanine <=> Xanthine. Reaction R01676.
4. Xanthine <=> Urate. Reaction R02103 or R02107.

Reaction sequence 65 (genes listed for only part of it):
1. Sedoheptulose 7-phosphate <=> D-glycero-alpha-D-manno-Heptose 7-phosphate (R09769, EC 5.3.1.28). Catalysed by D-sedoheptulose 7-phosphate isomerase: gmhA.
2. D-glycero-alpha-D-manno-Heptose 7-phosphate <=> D-glycero-alpha-D-manno-Heptose 1,7-bisphosphate. Reaction R09770.
3. D-glycero-alpha-D-manno-Heptose 1,7-bisphosphate <=> D-glycero-alpha-D-manno-Heptose 1-phosphate. D-glycero-alpha-D-manno-Heptose 1,7-bisphosphate + H2O <=> D-glycero-alpha-D-manno-Heptose 1-phosphate + Orthophosphate (R09771, EC 3.1.3.83). Catalysed by D-glycero-D-manno-heptose 1,7-bisphosphate phosphatase: gmhB.
4. D-glycero-alpha-D-manno-Heptose 1-phosphate <=> GDP-D-glycero-alpha-D-manno-heptose. Reaction R09772.

Further reactions:
- 3-Oxohexanoyl-CoA <=> Butanoyl-CoA + Acetyl-CoA. Acetyl-CoA + Butanoyl-CoA <=> CoA + 3-Oxohexanoyl-CoA (R01177, EC 2.3.1.9). Catalysed by acetyl-CoA C-acetyltransferase: TAMA11512_15870.
- Acetoacetyl-CoA <=> Acetyl-CoA. 2 Acetyl-CoA <=> CoA + Acetoacetyl-CoA (R00238, EC 2.3.1.9). Catalysed by acetyl-CoA C-acetyltransferase: TAMA11512_15870.
- 3-Oxopropanoate <=> 3-Hydroxypropanoate. 3-Hydroxypropanoate + NADP+ <=> 3-Oxopropanoate + NADPH + H+ (R09289, EC 1.1.1.-). Catalysed by 3-hydroxy acid dehydrogenase / malonic semialdehyde reductase: TAMA11512_13750, TAMA11512_22110.
- Acetyl-CoA <=> Pyruvate. 2 Reduced ferredoxin + Acetyl-CoA + CO2 + 2 H+ <=> 2 Oxidized ferredoxin + Pyruvate + CoA (R01196, EC 1.2.7.1). Catalysed by pyruvate-ferredoxin/flavodoxin oxidoreductase: nifJ (TAMA11512_13380).
- Acetyl-CoA <=> Pyruvate. Pyruvate + CoA + Oxidized flavodoxin <=> Acetyl-CoA + CO2 + Reduced flavodoxin (R10866, EC 1.2.8.1). Catalysed by pyruvate-ferredoxin/flavodoxin oxidoreductase: nifJ.
- (2S)-Ethylmalonyl-CoA <=> (2R)-Ethylmalonyl-CoA (R09979, EC 5.1.99.1). Catalysed by methylmalonyl-CoA/ethylmalonyl-CoA epimerase: mce.
- 2-Oxoglutarate <=> L-Glutamate. L-Glutamate + NADP+ + H2O <=> 2-Oxoglutarate + Ammonia + NADPH + H+ (R00248, EC 1.4.1.13, 1.4.1.4). Catalysed by glutamate dehydrogenase (NADP+): gdhA (TAMA11512_03440); glutamate synthase (NADPH) small chain: TAMA11512_10080.
- trans-Anhydromevalonate 5-phosphate <=> Isopentenyl phosphate. trans-Anhydromevalonate 5-phosphate <=> Isopentenyl phosphate + CO2 (R12895, EC 4.1.1.126). Catalysed by flavin prenyltransferase: TAMA11512_12160.
- Hydroxypyruvate <=> D-Glycerate. D-Glycerate + NAD+ <=> Hydroxypyruvate + NADH + H+ (R01388, EC 1.1.1.29). Catalysed by glycerate dehydrogenase: TAMA11512_05050.
- D-Glycerate <=> 2-Phospho-D-glycerate. D-Glycerate + ATP <=> 2-Phospho-D-glycerate + ADP (R08572, EC 2.7.1.165). Catalysed by glycerate 2-kinase: TAMA11512_18900.
- L-Glutamate <=> L-Glutamyl-tRNA(Glu). tRNA(Glu) + L-Glutamate + ATP <=> L-Glutamyl-tRNA(Glu) + Diphosphate + AMP (R05578, EC 6.1.1.17). Catalysed by glutamyl-tRNA synthetase: gltX (TAMA11512_01340).
- 2-Phosphoglycolate <=> Glycolate. 2-Phosphoglycolate + H2O <=> Glycolate + Orthophosphate (R01334, EC 3.1.3.18). Catalysed by phosphoglycolate phosphatase: TAMA11512_08120, TAMA11512_11670.
- Uridine <=> alpha-D-Ribose 1-phosphate. Uridine + Orthophosphate <=> Uracil + alpha-D-Ribose 1-phosphate (R01876, EC 2.4.2.2). Catalysed by pyrimidine-nucleoside phosphorylase: TAMA11512_15250.
- D-Ribulose 1-phosphate <=> Glycerone phosphate. D-Ribulose 1-phosphate <=> Glycerone phosphate + Glycolaldehyde (R12696, EC 4.1.2.17). Catalysed by L-fuculose-phosphate aldolase: TAMA11512_24220.
- L-Tyrosine <=> Iminoglycine. L-Tyrosine + S-Adenosyl-L-methionine + Reduced acceptor <=> Iminoglycine + 4-Cresol + 5'-Deoxyadenosine + L-Methionine + Acceptor (R10246, EC 4.1.99.19). Catalysed by 2-iminoacetate synthase: hydG (TAMA11512_05770).

The pathway described above: Metabolic pathways - Selenomonas sp. TAMA-11512
KEGG pathway selm01100
